# Biosynthesis of secondary metabolites - Cololabis saira (Pacific saury) (part 1 of 3)
KEGG pathway csai01110
Organism: Cololabis saira (Pacific saury) (Eukaryotes > Animals > Fishes > other Teleostei)
The steps and any description are KEGG's general ones. This genome's genes are matched to them by orthology.
Class: Pathway map

C5 isoprenoid biosynthesis, mevalonate pathway (module M00095, complete in this genome):
Step 1: Acetyl-CoA <=> Acetoacetyl-CoA. 2 Acetyl-CoA <=> CoA + Acetoacetyl-CoA (R00238, EC 2.3.1.16, 2.3.1.9). Catalysed by acetyl-CoA C-acetyltransferase: acat1 (133459871), acat2 (133464481); acetyl-CoA acyltransferase 2: acaa2 (133451127); acetyl-CoA acyltransferase: hadhb (133418559); acetyl-CoA acyltransferase 1: acaa1 (133446073).
Step 2: Acetoacetyl-CoA + Acetyl-CoA <=> (S)-3-Hydroxy-3-methylglutaryl-CoA. (S)-3-Hydroxy-3-methylglutaryl-CoA + CoA <=> Acetyl-CoA + H2O + Acetoacetyl-CoA (R01978, EC 2.3.3.10). Catalysed by hydroxymethylglutaryl-CoA synthase: hmgcs1 (133455546).
Step 3: (S)-3-Hydroxy-3-methylglutaryl-CoA <=> (R)-Mevalonate. (R)-Mevalonate + CoA + 2 NADP+ <=> (S)-3-Hydroxy-3-methylglutaryl-CoA + 2 NADPH + 2 H+ (R02082, EC 1.1.1.34). Catalysed by hydroxymethylglutaryl-CoA reductase (NADPH): hmgcra (133450784), 133455072.
Step 4: (R)-Mevalonate <=> (R)-5-Phosphomevalonate. ATP + (R)-Mevalonate <=> ADP + (R)-5-Phosphomevalonate (R02245, EC 2.7.1.36). Catalysed by mevalonate kinase: mvk (133450470).
Step 5: (R)-5-Phosphomevalonate <=> (R)-5-Diphosphomevalonate. ATP + (R)-5-Phosphomevalonate <=> ADP + (R)-5-Diphosphomevalonate (R03245, EC 2.7.4.2). Catalysed by phosphomevalonate kinase: pmvk (133424879).
Step 6: (R)-5-Diphosphomevalonate <=> Isopentenyl diphosphate. ATP + (R)-5-Diphosphomevalonate <=> ADP + Orthophosphate + Isopentenyl diphosphate + CO2 (R01121, EC 4.1.1.33). Catalysed by diphosphomevalonate decarboxylase: mvda (133420901).
Step 7: Isopentenyl diphosphate <=> Dimethylallyl diphosphate (R01123, EC 5.3.3.2). Catalysed by isopentenyl-diphosphate Delta-isomerase: idi1 (133423595).

C10-C20 isoprenoid biosynthesis, non-plant eukaryotes (module M00367, complete in this genome):
Step 1: Dimethylallyl diphosphate + Isopentenyl diphosphate <=> Geranyl diphosphate. Dimethylallyl diphosphate + Isopentenyl diphosphate <=> Diphosphate + Geranyl diphosphate (R01658, EC 2.5.1.1). Catalysed by farnesyl diphosphate synthase: fdps (133441031); geranylgeranyl diphosphate synthase, type III: ggps1 (133463252).
Step 2: Geranyl diphosphate + Isopentenyl diphosphate <=> trans,trans-Farnesyl diphosphate. Geranyl diphosphate + Isopentenyl diphosphate <=> Diphosphate + trans,trans-Farnesyl diphosphate (R02003, EC 2.5.1.10). Catalysed by farnesyl diphosphate synthase: fdps; geranylgeranyl diphosphate synthase, type III: ggps1.
Step 3: trans,trans-Farnesyl diphosphate + Isopentenyl diphosphate <=> Geranylgeranyl diphosphate. trans,trans-Farnesyl diphosphate + Isopentenyl diphosphate <=> Diphosphate + Geranylgeranyl diphosphate (R02061, EC 2.5.1.29). Catalysed by geranylgeranyl diphosphate synthase, type III: ggps1.

Ergocalciferol biosynthesis, FPP => ergosterol/ergocalciferol (module M00102, partly present):
Step 1: trans,trans-Farnesyl diphosphate <=> Presqualene diphosphate. 2 trans,trans-Farnesyl diphosphate <=> Diphosphate + Presqualene diphosphate (R00702, EC 2.5.1.21). Catalysed by farnesyl-diphosphate farnesyltransferase: fdft1 (133418399).
Step 2: Presqualene diphosphate <=> Squalene. Presqualene diphosphate + NADPH + H+ <=> Diphosphate + Squalene + NADP+ (R02872, EC 2.5.1.21). Catalysed by farnesyl-diphosphate farnesyltransferase: fdft1.
Step 3: Squalene <=> (S)-2,3-Epoxysqualene. Reaction R02874. No gene is listed for this step.
Step 4: (S)-2,3-Epoxysqualene <=> Lanosterol (R03199, EC 5.4.99.7). Catalysed by lanosterol synthase: lss (133446492).
Step 5: Lanosterol <=> 4,4-Dimethyl-5alpha-cholesta-8,14,24-trien-3beta-ol. Lanosterol + 3 [Reduced NADPH---hemoprotein reductase] + 3 Oxygen <=> 4,4-Dimethyl-5alpha-cholesta-8,14,24-trien-3beta-ol + Formate + 3 [Oxidized NADPH---hemoprotein reductase] + 4 H2O (R05640, EC 1.14.14.154). Catalysed by sterol 14alpha-demethylase: cyp51a1 (133461041).
Step 6: 4,4-Dimethyl-5alpha-cholesta-8,14,24-trien-3beta-ol <=> 14-Demethyllanosterol. 14-Demethyllanosterol + NADP+ <=> 4,4-Dimethyl-5alpha-cholesta-8,14,24-trien-3beta-ol + NADPH + H+ (R05639, EC 1.3.1.70). Catalysed by Delta14-sterol reductase: tm7sf2 (133460335).
Step 7: 14-Demethyllanosterol <=> 4alpha-Methylzymosterol-4-carboxylate. 14-Demethyllanosterol + 6 Ferrocytochrome b5 + 3 Oxygen + 6 H+ <=> 4alpha-Methylzymosterol-4-carboxylate + 6 Ferricytochrome b5 + 4 H2O (R07509, EC 1.14.18.9). Catalysed by methylsterol monooxygenase: msmo1 (133441442).
Step 8: 4alpha-Methylzymosterol-4-carboxylate <=> 3-Keto-4-methylzymosterol. 4alpha-Methylzymosterol-4-carboxylate + NADP+ <=> 3-Keto-4-methylzymosterol + NADPH + H+ + CO2 (R07494, EC 1.1.1.170). Catalysed by sterol-4alpha-carboxylate 3-dehydrogenase (decarboxylating): nsdhl (133447521).
Step 9: 3-Keto-4-methylzymosterol <=> 4alpha-Methylzymosterol. 3-Keto-4-methylzymosterol + NADPH + H+ <=> 4alpha-Methylzymosterol + NADP+ (R07495, EC 1.1.1.270). Catalysed by 17beta-estradiol 17-dehydrogenase / 3beta-hydroxysteroid 3-dehydrogenase: 133453068, hsd17b7 (133458187).
Step 10: 4alpha-Methylzymosterol <=> 4alpha-Carboxy-5alpha-cholesta-8,24-dien-3beta-ol. 4alpha-Methylzymosterol + 6 Ferrocytochrome b5 + 3 Oxygen + 6 H+ <=> 4alpha-Carboxy-5alpha-cholesta-8,24-dien-3beta-ol + 6 Ferricytochrome b5 + 4 H2O (R12403, EC 1.14.18.9). Catalysed by methylsterol monooxygenase: msmo1.
Step 11: 4alpha-Carboxy-5alpha-cholesta-8,24-dien-3beta-ol <=> Zymosterone. 4alpha-Carboxy-5alpha-cholesta-8,24-dien-3beta-ol + NADP+ <=> Zymosterone + NADPH + H+ + CO2 (R12404, EC 1.1.1.170). Catalysed by sterol-4alpha-carboxylate 3-dehydrogenase (decarboxylating): nsdhl.
Step 12: Zymosterone <=> Zymosterol. Zymosterone + NADPH + H+ <=> Zymosterol + NADP+ (R12405, EC 1.1.1.270). Catalysed by 17beta-estradiol 17-dehydrogenase / 3beta-hydroxysteroid 3-dehydrogenase: 133453068, hsd17b7.
Step 13: Zymosterol <=> Fecosterol. Reaction R04427. No gene is listed for this step.
Step 14: Fecosterol => Episterol. Reaction R07497. No gene is listed for this step.
Step 15: Episterol <=> 5-Dehydroepisterol. Episterol + 2 Ferrocytochrome b5 + Oxygen + 2 H+ <=> 5-Dehydroepisterol + 2 Ferricytochrome b5 + 2 H2O (R07491, EC 1.14.19.20). Catalysed by Delta7-sterol 5-desaturase: sc5d (133459939).
Step 16: 5-Dehydroepisterol <=> Ergosta-5,7,22,24(28)-tetraen-3beta-ol. Reaction R07506. No gene is listed for this step.
Step 17: Ergosta-5,7,22,24(28)-tetraen-3beta-ol <=> Ergosterol. Reaction R05641. No gene is listed for this step.
Step 18: Ergosterol => Vitamin D2. Ergosterol + hn <=> Vitamin D2 (R03677). Non-enzymatic.

Photorespiration (module M00532, partly present):
Step 1: D-Ribulose 1,5-bisphosphate <=> 2-Phosphoglycolate + 3-Phospho-D-glycerate. Reaction R03140. No gene is listed for this step.
Step 2: 2-Phosphoglycolate <=> Glycolate. 2-Phosphoglycolate + H2O <=> Glycolate + Orthophosphate (R01334, EC 3.1.3.18). Catalysed by phosphoglycolate phosphatase: pgp (133418774).
Step 3: Glycolate + Oxygen <=> Glyoxylate + Hydrogen peroxide (R00475, EC 1.1.3.15). Catalysed by (S)-2-hydroxy-acid oxidase: hao1 (133422226), hao2 (133445834).
Step 4: Hydrogen peroxide <=> Oxygen. 2 Hydrogen peroxide <=> Oxygen + 2 H2O (R00009, EC 1.11.1.6). Catalysed by catalase: cat (133443693).
Step 5: From the product of step 3: Glyoxylate + L-Glutamate <=> 2-Oxoglutarate + Glycine. Glycine + 2-Oxoglutarate <=> Glyoxylate + L-Glutamate (R00372, EC 2.6.1.44). Catalysed by alanine-glyoxylate transaminase / (R)-3-amino-2-methylpropionate-pyruvate transaminase: 133454923, 133454924; alanine-glyoxylate transaminase / serine-glyoxylate transaminase / serine-pyruvate transaminase: agxtb (133452711), agxta (133458059).
* Alternative to step 5: Glyoxylate => Glycine. L-Alanine + Glyoxylate <=> Pyruvate + Glycine (R00369, EC 2.6.1.44). Catalysed by alanine-glyoxylate transaminase / (R)-3-amino-2-methylpropionate-pyruvate transaminase: 133454923, 133454924; alanine-glyoxylate transaminase / serine-glyoxylate transaminase / serine-pyruvate transaminase: agxtb, agxta.
Step 6: Glycine <=> L-Serine. 5,10-Methylenetetrahydrofolate + Glycine + H2O <=> Tetrahydrofolate + L-Serine (R00945, EC 2.1.2.1). Catalysed by glycine hydroxymethyltransferase: shmt1 (133421691), shmt2 (133448323), 133457357.
Step 7: L-Serine + Glyoxylate <=> Hydroxypyruvate + Glycine (R00588, EC 2.6.1.45). Catalysed by alanine-glyoxylate transaminase / serine-glyoxylate transaminase / serine-pyruvate transaminase: agxtb, agxta.
Step 8: Hydroxypyruvate <=> D-Glycerate. D-Glycerate + NAD+ <=> Hydroxypyruvate + NADH + H+ (R01388, EC 1.1.1.81). Catalysed by glyoxylate/hydroxypyruvate reductase: grhprb (133421865), grhpra (133446964). Alternatively: D-Glycerate + NADP+ <=> Hydroxypyruvate + NADPH + H+ (R01392, EC 1.1.1.79, 1.1.1.81). Catalysed by glyoxylate/hydroxypyruvate reductase: grhprb, grhpra.
Step 9: D-Glycerate <=> 3-Phospho-D-glycerate. Reaction R01514. No gene is listed for this step.
Step 10: From the product of step 7: Glycine <=> Ammonia. Glycine + Tetrahydrofolate + NAD+ <=> 5,10-Methylenetetrahydrofolate + Ammonia + CO2 + NADH + H+ (R01221, EC 1.4.1.27). Catalysed by glycine cleavage system P protein (glycine dehydrogenase): gldc (133450732); dihydrolipoyl dehydrogenase: dldh (133444788); glycine cleavage system T protein (aminomethyltransferase): amt (133457388); glycine cleavage system H protein: gcshb (133420745), gcsha (133444765).

Heme biosynthesis, plants and bacteria, glutamate => heme (module M00121, partly present):
Step 1: L-Glutamate <=> L-Glutamyl-tRNA(Glu). tRNA(Glu) + L-Glutamate + ATP <=> L-Glutamyl-tRNA(Glu) + Diphosphate + AMP (R05578, EC 6.1.1.17). Catalysed by glutamyl-tRNA synthetase: ears2 (133452074); bifunctional glutamyl/prolyl-tRNA synthetase: eprs1 (133464745).
Step 2: L-Glutamyl-tRNA(Glu) <=> (S)-4-Amino-5-oxopentanoate. Reaction R04109. No gene is listed for this step.
Step 3: (S)-4-Amino-5-oxopentanoate <=> 5-Aminolevulinate. Reaction R02272. No gene is listed for this step.
Step 4: 5-Aminolevulinate <=> Porphobilinogen. 2 5-Aminolevulinate <=> Porphobilinogen + 2 H2O (R00036, EC 4.2.1.24). Catalysed by porphobilinogen synthase: alad (133454761).
Step 5: Porphobilinogen <=> Hydroxymethylbilane. 4 Porphobilinogen + H2O <=> Hydroxymethylbilane + 4 Ammonia (R00084, EC 2.5.1.61). Catalysed by hydroxymethylbilane synthase: 133441437.
Step 6: Hydroxymethylbilane <=> Uroporphyrinogen III. Reaction R03165. No gene is listed for this step.
Step 7: Uroporphyrinogen III <=> Coproporphyrinogen III. Uroporphyrinogen III <=> Coproporphyrinogen III + 4 CO2 (R03197, EC 4.1.1.37). Catalysed by uroporphyrinogen decarboxylase: urod (133453006).
Step 8: Coproporphyrinogen III <=> Protoporphyrinogen IX. Coproporphyrinogen III + Oxygen <=> Protoporphyrinogen IX + 2 CO2 + 2 H2O (R03220, EC 1.3.3.3). Catalysed by coproporphyrinogen III oxidase: cpox (133458450).
Step 9: Protoporphyrinogen IX => Protoporphyrin. Reaction R03222 or R09489 or R12605. No gene is listed for this step.
Step 10: Protoporphyrin <=> Heme. Protoporphyrin + Fe2+ <=> Heme + 2 H+ (R00310, EC 4.98.1.1). Catalysed by protoporphyrin/coproporphyrin ferrochelatase: fech (133454824).

Ornithine-ammonia cycle (module M00978, partly present):
Step 1: Ammonia <=> L-Glutamine. ATP + L-Glutamate + Ammonia <=> ADP + Orthophosphate + L-Glutamine (R00253, EC 6.3.1.2). Catalysed by glutamine synthetase: glula (133452727), 133454756.
Step 2: L-Glutamine <=> Carbamoyl phosphate. 2 ATP + L-Glutamine + HCO3- + H2O <=> 2 ADP + Orthophosphate + L-Glutamate + Carbamoyl phosphate (R00575, EC 6.3.5.5). Catalysed by carbamoyl-phosphate synthase / aspartate carbamoyltransferase / dihydroorotase: cad (133464431).
Step 3: Carbamoyl phosphate <=> L-Citrulline. Carbamoyl phosphate + L-Ornithine <=> Orthophosphate + L-Citrulline (R01398, EC 2.1.3.3). Catalysed by ornithine carbamoyltransferase: otc (133446395).
Step 4: L-Citrulline <=> N-(L-Arginino)succinate. ATP + L-Citrulline + L-Aspartate <=> AMP + Diphosphate + N-(L-Arginino)succinate (R01954, EC 6.3.4.5). Catalysed by argininosuccinate synthase: ass1 (133455209).
Step 5: N-(L-Arginino)succinate <=> L-Arginine. N-(L-Arginino)succinate <=> Fumarate + L-Arginine (R01086, EC 4.3.2.1). Catalysed by argininosuccinate lyase: asl (133460252).
Step 6: L-Arginine <=> CO2 + Ammonia. Reaction R13308. No gene is listed for this step.

Glyoxylate cycle (module M00012, partly present):
Step 1: Acetyl-CoA + Oxaloacetate <=> Citrate. Citrate + CoA <=> Acetyl-CoA + H2O + Oxaloacetate (R00351, EC 2.3.3.1). Catalysed by citrate synthase: cs (133456759).
Step 2: Citrate <=> cis-Aconitate. Citrate <=> cis-Aconitate + H2O (R01325, EC 4.2.1.3). Catalysed by aconitate hydratase: aco2 (133418759), aco1 (133420299), 133421394.
Step 3: cis-Aconitate <=> Isocitrate. Isocitrate <=> cis-Aconitate + H2O (R01900, EC 4.2.1.3). Catalysed by aconitate hydratase: aco2, aco1, 133421394.
Step 4: Isocitrate <=> Glyoxylate. Reaction R00479. No gene is listed for this step.
Step 5: Acetyl-CoA + Glyoxylate => (S)-Malate. Reaction R00472 or R00473 then R10612. No gene is listed for this step.
Step 6: (S)-Malate <=> Oxaloacetate. (S)-Malate + NAD+ <=> Oxaloacetate + NADH + H+ (R00342, EC 1.1.1.37). Catalysed by malate dehydrogenase: 133446520, mdh1ab (133463342); malate dehydrogenase: mdh2 (133426282).

Further reactions:
* Obtusifoliol <=> 4alpha-Methyl-5alpha-ergosta-8,14,24(28)-trien-3beta-ol. Obtusifoliol + 3 [Reduced NADPH---hemoprotein reductase] + 3 Oxygen <=> 4alpha-Methyl-5alpha-ergosta-8,14,24(28)-trien-3beta-ol + Formate + 3 [Oxidized NADPH---hemoprotein reductase] + 4 H2O (R05731, EC 1.14.14.154). Catalysed by sterol 14alpha-demethylase: cyp51a1.
* 4alpha-Methyl-5alpha-ergosta-8,14,24(28)-trien-3beta-ol <=> 4alpha-Methylfecosterol. 4alpha-Methyl-5alpha-ergosta-8,14,24(28)-trien-3beta-ol + NADPH + H+ <=> 4alpha-Methylfecosterol + NADP+ (R07483, EC 1.3.1.70). Catalysed by Delta14-sterol reductase: tm7sf2.
* 4alpha-Methylfecosterol <=> 24-Methylenelophenol (R07484, EC 5.3.3.5). Catalysed by cholestenol Delta-isomerase: ebp (133456471).
* Delta7-Avenasterol <=> 5-Dehydroavenasterol. Delta7-Avenasterol + 2 Ferrocytochrome b5 + Oxygen + 2 H+ <=> 5-Dehydroavenasterol + 2 Ferricytochrome b5 + 2 H2O (R07486, EC 1.14.19.20). Catalysed by Delta7-sterol 5-desaturase: sc5d.
* 5-Dehydroavenasterol <=> Isofucosterol (R07487, EC 1.3.1.21). Catalysed by 7-dehydrocholesterol reductase: dhcr7 (133419487).
* Isofucosterol <=> beta-Sitosterol. Isofucosterol + NADPH + H+ <=> beta-Sitosterol + NADP+ (R07488, EC 1.3.1.-). Catalysed by Delta24-sterol reductase: dhcr24 (133458318).
* 5-Dehydroepisterol <=> 24-Methylenecholesterol (R07492, EC 1.3.1.21). Catalysed by 7-dehydrocholesterol reductase: dhcr7.
* 24-Methylenecholesterol <=> Campesterol. 24-Methylenecholesterol + NADPH + H+ <=> Campesterol + NADP+ (R07493, EC 1.3.1.-). Catalysed by Delta24-sterol reductase: dhcr24.
* OPC8-CoA <=> trans-2-Enoyl-OPC8-CoA. OPC8-CoA + FAD <=> trans-2-Enoyl-OPC8-CoA + FADH2 (R07888, EC 1.3.3.6). Catalysed by acyl-CoA oxidase: 133419974, acox3 (133420373), 133448586, 133449824.
* 3-Oxo-OPC8-CoA <=> OPC6-CoA. OPC6-CoA + Acetyl-CoA <=> CoA + 3-Oxo-OPC8-CoA (R07891, EC 2.3.1.16). Catalysed by acetyl-CoA acyltransferase 1: acaa1.
* OPC6-CoA <=> trans-2-Enoyl-OPC6-CoA. OPC6-CoA + FAD <=> trans-2-Enoyl-OPC6-CoA + FADH2 (R07892, EC 1.3.3.6). Catalysed by acyl-CoA oxidase: 133419974, acox3, 133448586, 133449824.
* 3-Oxo-OPC6-CoA <=> OPC4-CoA. OPC4-CoA + Acetyl-CoA <=> CoA + 3-Oxo-OPC6-CoA (R07895, EC 2.3.1.16). Catalysed by acetyl-CoA acyltransferase 1: acaa1.
* OPC4-CoA <=> trans-2-Enoyl-OPC4-CoA. OPC4-CoA + FAD <=> trans-2-Enoyl-OPC4-CoA + FADH2 (R07896, EC 1.3.3.6). Catalysed by acyl-CoA oxidase: 133419974, acox3, 133448586, 133449824.
* 3-Oxo-OPC4-CoA <=> (+)-7-Isojasmonic acid CoA. (+)-7-Isojasmonic acid CoA + Acetyl-CoA <=> CoA + 3-Oxo-OPC4-CoA (R07899, EC 2.3.1.16). Catalysed by acetyl-CoA acyltransferase 1: acaa1.
* 3-Methyl-2-oxobutanoic acid <=> L-Valine. L-Valine + 2-Oxoglutarate <=> 3-Methyl-2-oxobutanoic acid + L-Glutamate (R01214, EC 2.6.1.42). Catalysed by branched-chain amino acid aminotransferase: bcat2 (133422658), bcat1 (133424488).
* (S)-3-Methyl-2-oxopentanoic acid <=> L-Isoleucine. L-Isoleucine + 2-Oxoglutarate <=> (S)-3-Methyl-2-oxopentanoic acid + L-Glutamate (R02199, EC 2.6.1.42). Catalysed by branched-chain amino acid aminotransferase: bcat2, bcat1.
* alpha-D-Sedoheptulopyranose 7-phosphate <=> 2-epi-5-epi-Valiolone. alpha-D-Sedoheptulopyranose 7-phosphate <=> 2-epi-5-epi-Valiolone + Orthophosphate (R10937, EC 4.2.3.152). Catalysed by 2-epi-5-epi-valiolone synthase: eevs (133449523).
* Riboflavin <=> FMN. ATP + Riboflavin <=> ADP + FMN (R00549, EC 2.7.1.26). Catalysed by riboflavin kinase: rfk (133450540).
* FMN <=> FAD. ATP + FMN <=> Diphosphate + FAD (R00161, EC 2.7.7.2). Catalysed by FAD synthetase: flad1 (133441021).
* 4-Hydroxybenzoate + all-trans-Polyprenyl diphosphate <=> 4-Hydroxy-3-polyprenylbenzoate. all-trans-Polyprenyl diphosphate + 4-Hydroxybenzoate <=> 4-Hydroxy-3-polyprenylbenzoate + Diphosphate (R05000, EC 2.5.1.39). Catalysed by 4-hydroxybenzoate polyprenyltransferase: coq2 (133451150).
* 2-Methoxy-6-all-trans-polyprenyl-1,4-benzoquinol <=> 5-Methoxy-2-methyl-3-(all-trans-polyprenyl)benzene-1,4-diol. S-Adenosyl-L-methionine + 2-Methoxy-6-all-trans-polyprenyl-1,4-benzoquinol <=> S-Adenosyl-L-homocysteine + 5-Methoxy-2-methyl-3-(all-trans-polyprenyl)benzene-1,4-diol (R09737, EC 2.1.1.201). Catalysed by 2-methoxy-6-polyprenyl-1,4-benzoquinol methylase: coq5 (133450968).
* 5-Methoxy-2-methyl-3-(all-trans-polyprenyl)benzene-1,4-diol <=> 3-Demethylubiquinol. 5-Methoxy-2-methyl-3-(all-trans-polyprenyl)benzene-1,4-diol + Reduced acceptor + Oxygen <=> 3-Demethylubiquinol + Acceptor + H2O (R12067, EC 1.14.99.60). Catalysed by 3-demethoxyubiquinol 3-hydroxylase: coq7 (133445388).
* D-Fructose 6-phosphate <=> D-Mannose 6-phosphate. D-Mannose 6-phosphate <=> D-Fructose 6-phosphate (R00772, EC 5.3.1.8). Catalysed by mannose-6-phosphate isomerase: mpi (133443668).
* D-Mannose 6-phosphate <=> D-Mannose 1-phosphate (R01818, EC 5.4.2.8). Catalysed by phosphomannomutase: pmm1 (133421409), pmm2 (133446176).
* D-Mannose 1-phosphate <=> GDP-mannose. GTP + D-Mannose 1-phosphate <=> Diphosphate + GDP-mannose (R00885, EC 2.7.7.13). Catalysed by mannose-1-phosphate guanylyltransferase: gmppaa (133445677), gmppb (133448464).
* Glycine <=> 5-Aminolevulinate. Succinyl-CoA + Glycine <=> 5-Aminolevulinate + CoA + CO2 (R00830, EC 2.3.1.37). Catalysed by 5-aminolevulinate synthase: alas1 (133456334), alas2 (133457313).
* L-Methionine <=> S-Adenosyl-L-methionine. Orthophosphate + Diphosphate + S-Adenosyl-L-methionine <=> ATP + L-Methionine + H2O (R00177, EC 2.5.1.6). Catalysed by S-adenosylmethionine synthetase: 133419320, mat2ab (133450511), 133454595, 133455045, mat2aa (133455285), mat2b (133460020), mat1a (133463640).
* L-Tryptophan <=> Tryptamine. L-Tryptophan <=> Tryptamine + CO2 (R00685, EC 4.1.1.105, 4.1.1.28). Catalysed by aromatic-L-amino-acid/L-tryptophan decarboxylase: ddc (133426597).
* Amylose <=> Starch (R02110, EC 2.4.1.18). Catalysed by 1,4-alpha-glucan branching enzyme: gbe1b (133441937).
* L-Aspartate <=> beta-Alanine. L-Aspartate <=> beta-Alanine + CO2 (R00489, EC 4.1.1.11, 4.1.1.15). Catalysed by glutamate decarboxylase: 133423398, 133445950, 133453120; sulfinoalanine decarboxylase / aspartate 1-decarboxylase: 133424332, 133440851, csad (133457155).
* dTDP-glucose <=> dTDP-4-oxo-6-deoxy-D-glucose. dTDP-glucose <=> dTDP-4-oxo-6-deoxy-D-glucose + H2O (R06513, EC 4.2.1.46). Catalysed by dTDP-glucose 4,6-dehydratase: 133424856.
* Phenylpyruvate <=> L-Phenylalanine. L-Phenylalanine + 2-Oxoglutarate <=> Phenylpyruvate + L-Glutamate (R00694, EC 2.6.1.1, 2.6.1.5). Catalysed by tyrosine aminotransferase: tat (133443932); aspartate aminotransferase, cytoplasmic: 133448833, got1 (133463893); aspartate aminotransferase, mitochondrial: got2b (133462668).
* 24-Methylenecholesterol <=> 24-epi-Campesterol. 24-Methylenecholesterol + NADPH + H+ <=> 24-epi-Campesterol + NADP+ (R11096, EC 1.3.1.-). Catalysed by Delta24-sterol reductase: dhcr24.
* trans,trans-Farnesyl diphosphate <=> ditrans,polycis-Polyprenyl diphosphate. trans,trans-Farnesyl diphosphate + n Isopentenyl diphosphate <=> ditrans,polycis-Polyprenyl diphosphate + n Diphosphate (R05556, EC 2.5.1.87). Catalysed by ditrans,polycis-polyprenyl diphosphate synthase: dhdds (133441097); dehydrodolichyl diphosphate syntase complex subunit NUS1: nus1 (133418438).
* trans,trans-Farnesyl diphosphate <=> all-trans-Decaprenyl diphosphate. trans,trans-Farnesyl diphosphate + 7 Isopentenyl diphosphate <=> all-trans-Decaprenyl diphosphate + 7 Diphosphate (R09249, EC 2.5.1.91). Catalysed by decaprenyl-diphosphate synthase subunit 1: pdss1 (133423191); decaprenyl-diphosphate synthase subunit 2: pdss2 (133462492).
* trans,trans-Farnesyl diphosphate <=> S-Farnesyl protein. trans,trans-Farnesyl diphosphate + Protein-cysteine <=> S-Farnesyl protein + Diphosphate (R09844, EC 2.5.1.58). Catalysed by protein farnesyltransferase subunit beta: fntb (133464456); protein farnesyltransferase/geranylgeranyltransferase type-1 subunit alpha: fnta (133447670).
* S-Farnesyl protein <=> Protein C-terminal S-farnesyl-L-cysteine. S-Farnesyl protein + H2O <=> Protein C-terminal S-farnesyl-L-cysteine + Peptide (R09845, EC 3.4.24.84). Catalysed by STE24 endopeptidase: zmpste24 (133462547); intramembrane prenyl-peptidase: rce1a (133420348), 133459510.
* Protein C-terminal S-farnesyl-L-cysteine <=> Protein C-terminal S-farnesyl-L-cysteine methyl ester. S-Adenosyl-L-methionine + Protein C-terminal S-farnesyl-L-cysteine <=> S-Adenosyl-L-homocysteine + Protein C-terminal S-farnesyl-L-cysteine methyl ester (R04496, EC 2.1.1.100). Catalysed by protein-S-isoprenylcysteine O-methyltransferase: icmt (133456902).
* Farnesylcysteine <=> 2-trans,6-trans-Farnesal. Farnesylcysteine + Oxygen + H2O <=> 2-trans,6-trans-Farnesal + L-Cysteine + Hydrogen peroxide (R09562, EC 1.8.3.5, 1.8.3.6). Catalysed by prenylcysteine oxidase / farnesylcysteine lyase: pcyox1 (133455294).
* Lanosterol <=> 4,4-Dimethyl-5alpha-cholesta-8,14,24-trien-3beta-ol. Lanosterol + 6 Reduced ferredoxin + 6 H+ + 3 Oxygen <=> 4,4-Dimethyl-5alpha-cholesta-8,14,24-trien-3beta-ol + Formate + 6 Oxidized ferredoxin + 4 H2O (R12323, EC 1.14.15.36). Catalysed by sterol 14alpha-demethylase: cyp51a1.
* Zymosterol <=> 5alpha-Cholest-8-en-3beta-ol. Zymosterol + NADPH + H+ <=> 5alpha-Cholest-8-en-3beta-ol + NADP+ (R07498, EC 1.3.1.72). Catalysed by Delta24-sterol reductase: dhcr24.
* Acyl-carrier protein + Malonyl-CoA <=> Malonyl-[acyl-carrier protein]. Malonyl-CoA + Acyl-carrier protein <=> CoA + Malonyl-[acyl-carrier protein] (R01626, EC 2.3.1.39). Catalysed by [acyl-carrier-protein] S-malonyltransferase: mcat (133424350).
* Acetyl-CoA + Oxaloacetate <=> Citrate. ATP + Citrate + CoA <=> ADP + Orthophosphate + Acetyl-CoA + Oxaloacetate (R00352, EC 2.3.3.8). Catalysed by ATP citrate (pro-S)-lyase: aclyb (133418906), 133421702.
* Acetyl-CoA <=> Malonyl-CoA. ATP + Acetyl-CoA + HCO3- <=> ADP + Orthophosphate + Malonyl-CoA (R00742, EC 6.4.1.2). Catalysed by acetyl-CoA carboxylase / biotin carboxylase 2: acacb (133450466); acetyl-CoA carboxylase / biotin carboxylase 1: acaca (133459749).
* Acetaldehyde <=> Acetate. Acetaldehyde + NAD+ + H2O <=> Acetate + NADH + H+ (R00710, EC 1.2.1.3). Catalysed by aldehyde dehydrogenase (NAD+): 133424587, 133424906, 133442209, aldh3a2b (133459594); aldehyde dehydrogenase family 9 member A1: aldh9a1b (133453074), 133457960; aldehyde dehydrogenase family 7 member A1: 133457811, 133458463.
* Acetate <=> Acetyl-CoA. ATP + Acetate + CoA <=> AMP + Diphosphate + Acetyl-CoA (R00235, EC 6.2.1.1). Catalysed by acetyl-CoA synthetase: acss2l (133452457), 133456862, acss1 (133464664).
* Propanoyl-CoA + Acetyl-CoA <=> 2-Methylacetoacetyl-CoA. Propanoyl-CoA + Acetyl-CoA <=> CoA + 2-Methylacetoacetyl-CoA (R00927, EC 2.3.1.16). Catalysed by acetyl-CoA acyltransferase 2: acaa2; acetyl-CoA acyltransferase: hadhb; acetyl-CoA acyltransferase 1: acaa1.
* cis-beta-D-Glucosyl-2-hydroxycinnamate <=> cis-2-Hydroxycinnamate. cis-beta-D-Glucosyl-2-hydroxycinnamate + H2O <=> cis-2-Hydroxycinnamate + D-Glucose (R04998, EC 3.2.1.21). Catalysed by beta-glucosidase: gba3 (133420567).
* Acetaldehyde <=> Acetate. Acetaldehyde + NADP+ + H2O <=> Acetate + NADPH + H+ (R00711, EC 1.2.1.5). Catalysed by aldehyde dehydrogenase (NAD(P)+): aldh3b1 (133422788), aldh3b4 (133450468).
* Very-long-chain acyl-CoA + Malonyl-CoA <=> Very-long-chain 3-oxoacyl-CoA. Very-long-chain acyl-CoA + Malonyl-CoA <=> Very-long-chain 3-oxoacyl-CoA + CO2 + CoA (R10825, EC 2.3.1.199). Catalysed by elongation of very long chain fatty acids protein 5: elovl5 (133464040); elongation of very long chain fatty acids protein 1: elovl1a (133452715), elovl1b (133458338); elongation of very long chain fatty acids protein 4: elovl4a (133426330), elovl8a (133452058), elovl8b (133458095), 133464512; elongation of very long chain fatty acids protein 7: elovl7a (133450590).
* Malonyl-CoA <=> Dodecanoyl-[acyl-carrier protein]. Malonyl-CoA + Acetyl-CoA <=> Dodecanoyl-[acyl-carrier protein] (R11671). Catalysed by [acyl-carrier-protein] S-malonyltransferase: mcat.
* 4-Hydroxybenzoate + all-trans-Nonaprenyl diphosphate <=> 3-Nonaprenyl-4-hydroxybenzoate. all-trans-Nonaprenyl diphosphate + 4-Hydroxybenzoate <=> Diphosphate + 3-Nonaprenyl-4-hydroxybenzoate (R07273, EC 2.5.1.39). Catalysed by 4-hydroxybenzoate polyprenyltransferase: coq2.
* L-Aspartate <=> Oxaloacetate. L-Aspartate + 2-Oxoglutarate <=> Oxaloacetate + L-Glutamate (R00355, EC 2.6.1.1). Catalysed by aspartate aminotransferase, cytoplasmic: 133448833, got1; aspartate aminotransferase, mitochondrial: got2b.
